AGORA 1.03 Streptococcus pseudopneumoniae IS7493: Pyrimidine catabolism
Organism: Streptococcus pseudopneumoniae IS7493
13 reactions and 8 genes.

reaction | equation | compartment | EC | gene rule | PMID
DCMPDA: DCMP Deaminase | dCMP + H2O + H+ <=> dUMP + Ammonium | cytosol | 3.5.4.12 | g.23632.CDS.547 | -
NTD1: 5-Nucleotidase (dUMP) | dUMP + H2O => Deoxyuridine + phosphate | cytosol | 3.1.3.5, 3.1.3.89 | - | -
DCTPAH: dCTP aminohydrolase (dUMP-forming) | dCTP + 2 H2O => dUMP + Ammonium + Diphosphate | cytosol | - | g.23632.CDS.640 | -
DCYTD: Deoxycytidine Deaminase | Deoxycytidine + H2O + H+ => Deoxyuridine + Ammonium | cytosol | 3.5.4.5 | g.23632.CDS.640 or g.23632.CDS.991 | -
DUTPDP: DUTP Diphosphatase | dUTP + H2O => dUMP + H+ + Diphosphate | cytosol | 3.6.1.-, 3.6.1.23, 3.6.1.9 | g.23632.CDS.31 or g.23632.CDS.0 | -
NTD2: 5-Nucleotidase (UMP) | H2O + UMP => phosphate + Uridine | cytosol | 3.1.3.5 | - | -
PYNP2r: Pyrimidine-Nucleoside Phosphorylase (Uracil) | phosphate + Uridine <=> alpha-D-Ribose 1-phosphate + uracil | cytosol | 2.4.2.2, 2.4.2.3 | g.23632.CDS.498 or g.23632.CDS.423 | -
PYNP1r: pyrimidine nucleoside phosphorylase cytosine | cytosine + alpha-D-Ribose 1-phosphate <=> Cytidine + phosphate | cytosol | - | g.23632.CDS.498 | -
CYTD: Cytidine Deaminase | Cytidine + H2O + H+ => Ammonium + Uridine | cytosol | 3.5.4.5 | g.23632.CDS.640 or g.23632.CDS.991 | -
NTD4: 5-Nucleotidase (CMP) | CMP + H2O => Cytidine + phosphate | cytosol | 3.1.3.5, 3.1.3.91 | - | -
NTD5: 5-Nucleotidase (dTMP) | dTMP + H2O => phosphate + Thymidine | cytosol | 3.1.3.35, 3.1.3.5, 3.1.3.89 | - | -
r0236: 5, 6-Dihydrouracil:NAD+ Oxidoreductase | 5,6-dihydrouracil + NAD+ => H+ + NADH + uracil | cytosol | - | g.23632.CDS.1550 | -
r0330: 5, 6-Dihydrothymine:NAD+ Oxidoreductase | H+ + NADH + Thymine => 5,6-dihydrothymine + NAD+ | cytosol | 1.3.1.1 | g.23632.CDS.1550 | -